One subsystem of Path2Models BMID000000142781, a genome-scale metabolic model of Pseudanabaena sp. PCC 7367: 1 reaction and 1 gene.
The model assigns no subsystems; reactions are grouped by the KEGG pathway of their KEGG reaction, so a group may be only a fragment of its pathway. Arrows are two-way because the pipeline did not curate directions.

- H2O + cis-beta-D-glucosyl-2-hydroxycinnamate <=> cis-2-coumarate + D-glucopyranose in the intracellular. beta-D-Glucosyl-2-coumarinate glucohydrolase (EC 3.2.1.21), encoded by Pse7367_2677. KEGG R04998.

Subsystem: Phenylpropanoid biosynthesis